Pathway: Riboflavin metabolism - Salmonella enterica subsp. enterica serovar Typhimurium DT2
KEGG pathway senr00740
Organism: Salmonella enterica subsp. enterica serovar Typhimurium DT2 (Prokaryotes > Bacteria > Enterobacteria > Salmonella)
Derived from the reference map by orthology, which does not show that the pathway is active here.
Class: Metabolism > Metabolism of cofactors and vitamins

Riboflavin biosynthesis, plants and bacteria, GTP => riboflavin/FMN/FAD (module M00125, complete in this genome)
1. GTP => 2,5-Diamino-6-(5-phospho-D-ribosylamino)pyrimidin-4(3H)-one. GTP + 4 H2O <=> Formate + 2,5-Diamino-6-(5-phospho-D-ribosylamino)pyrimidin-4(3H)-one + 2 Orthophosphate (R00425, EC 3.5.4.25). Catalysed by GTP cyclohydrolase II: ribA (STMDT2_16361).
2. 2,5-Diamino-6-(5-phospho-D-ribosylamino)pyrimidin-4(3H)-one => 5-Amino-6-(5'-phosphoribosylamino)uracil. 2,5-Diamino-6-(5-phospho-D-ribosylamino)pyrimidin-4(3H)-one + H2O <=> 5-Amino-6-(5'-phosphoribosylamino)uracil + Ammonia (R03459, EC 3.5.4.26). Catalysed by diaminohydroxyphosphoribosylaminopyrimidine deaminase / 5-amino-6-(5-phosphoribosylamino)uracil reductase: ribD (STMDT2_04121).
3. 5-Amino-6-(5'-phosphoribosylamino)uracil => 5-Amino-6-(5'-phospho-D-ribitylamino)uracil. 5-Amino-6-(5'-phospho-D-ribitylamino)uracil + NADP+ <=> 5-Amino-6-(5'-phosphoribosylamino)uracil + NADPH + H+ (R03458, EC 1.1.1.193). Catalysed by diaminohydroxyphosphoribosylaminopyrimidine deaminase / 5-amino-6-(5-phosphoribosylamino)uracil reductase: ribD.
4. 5-Amino-6-(5'-phospho-D-ribitylamino)uracil => 5-Amino-6-(1-D-ribitylamino)uracil. 5-Amino-6-(5'-phospho-D-ribitylamino)uracil + H2O <=> 5-Amino-6-(1-D-ribitylamino)uracil + Orthophosphate (R07280, EC 3.1.3.104). Catalysed by FMN hydrolase / 5-amino-6-(5-phospho-D-ribitylamino)uracil phosphatase: STMDT2_08431; FMN hydrolase / 5-amino-6-(5-phospho-D-ribitylamino)uracil phosphatase: yigB (STMDT2_38181).
5. New starting compound: D-Ribulose 5-phosphate => L-3,4-Dihydroxybutan-2-one 4-phosphate. D-Ribulose 5-phosphate <=> L-3,4-Dihydroxybutan-2-one 4-phosphate + Formate (R07281, EC 4.1.99.12). Catalysed by 3,4-dihydroxy 2-butanone 4-phosphate synthase: ribB (STMDT2_30881).
6. 5-Amino-6-(1-D-ribitylamino)uracil + L-3,4-Dihydroxybutan-2-one 4-phosphate => 6,7-Dimethyl-8-(D-ribityl)lumazine. 5-Amino-6-(1-D-ribitylamino)uracil + L-3,4-Dihydroxybutan-2-one 4-phosphate <=> 6,7-Dimethyl-8-(D-ribityl)lumazine + 2 H2O + Orthophosphate (R04457, EC 2.5.1.78). Catalysed by 6,7-dimethyl-8-ribityllumazine synthase: ribH (STMDT2_04131).
7. 6,7-Dimethyl-8-(D-ribityl)lumazine => Riboflavin. 2 6,7-Dimethyl-8-(D-ribityl)lumazine <=> Riboflavin + 5-Amino-6-(1-D-ribitylamino)uracil (R00066, EC 2.5.1.9). Catalysed by riboflavin synthase: ribE (STMDT2_13561).
8. Riboflavin => FMN. ATP + Riboflavin <=> ADP + FMN (R00549, EC 2.7.1.26). Catalysed by riboflavin kinase / FMN adenylyltransferase: ribF (STMDT2_00461).
9. FMN => FAD. ATP + FMN <=> Diphosphate + FAD (R00161, EC 2.7.7.2). Catalysed by riboflavin kinase / FMN adenylyltransferase: ribF.

Further reactions
* FMN => Riboflavin. FMN + H2O <=> Riboflavin + Orthophosphate (R00548, EC 3.1.3.102, 3.1.3.2). Catalysed by acid phosphatase (class A): phoN (STMDT2_41691); FMN hydrolase / 5-amino-6-(5-phospho-D-ribitylamino)uracil phosphatase: STMDT2_08431; FMN hydrolase / 5-amino-6-(5-phospho-D-ribitylamino)uracil phosphatase: yigB.
* Riboflavin => Reduced riboflavin. Reduced riboflavin + NADP+ <=> Riboflavin + NADPH + H+ (R05707, EC 1.5.1.41). Catalysed by NAD(P)H-flavin reductase: ubiB (STMDT2_38471).
* FMN => Reduced FMN. Reduced FMN + NAD+ <=> FMN + NADH + H+ (R05705, EC 1.5.1.36, 1.5.1.41). Catalysed by flavin reductase (NADH): hpaC (STMDT2_10341); NAD(P)H-flavin reductase: ubiB.
* Dimethylallyl phosphate + Reduced FMN => Prenylated FMNH2. Dimethylallyl phosphate + Reduced FMN <=> Prenylated FMNH2 + Orthophosphate (R11225, EC 2.5.1.129). Catalysed by flavin prenyltransferase: ubiX (STMDT2_23251), STMDT2_28211.
* Riboflavin => Reduced riboflavin. Reduced riboflavin + NAD+ <=> Riboflavin + NADH + H+ (R09750, EC 1.5.1.36, 1.5.1.41). Catalysed by flavin reductase (NADH): hpaC; NAD(P)H-flavin reductase: ubiB.
* FAD => FADH2. FADH2 + NAD+ <=> FAD + NADH + H+ (R09748, EC 1.5.1.36). Catalysed by flavin reductase (NADH): hpaC.
* Dimethylallyl diphosphate => Dimethylallyl phosphate. Dimethylallyl diphosphate + H2O <=> Dimethylallyl phosphate + Orthophosphate (R12896, EC 3.6.1.-). Catalysed by ADP-ribose diphosphatase: STMDT2_30791; phosphatase NudJ: STMDT2_11711.
* Prenol => Dimethylallyl phosphate. Prenol + ATP <=> Dimethylallyl phosphate + ADP (R12897, EC 2.7.1.-). Catalysed by hydroxyethylthiazole kinase: thiM (STMDT2_21211).

Modules complete in this genome
* Riboflavin biosynthesis, plants and bacteria, GTP => riboflavin/FMN/FAD (M00125)
